Rpom_05 (C-CoMP-STC/rpom-fba): Reactions with no subsystem (part 5 of 5)
Organism: an organism or community that the file does not name
1054 reactions and 539 genes.

- 5-hydroxyferulate + CoA + ATP -> 5-hydroxy-feruloyl-CoA + AMP + diphosphate in the cytosol. 4-coumarate:CoA ligase (AMP-forming), encoded by SPO0801.
- phenyl acetate + H2O -> phenol + acetate + H+ in the cytosol. aryl-ester hydrolase, encoded by SPO0435.
- 2 hydroquinone + oxygen -> 2 1,4-benzoquinone + 2 H2O in the cytosol. Hydroquinone:oxygen oxidoreductase, encoded by SPO1405.
- urea-1-carboxylate + H2O -> 2 carbamate + H+ in the cytosol. RXN-20065, no gene assigned.
- 2 nitroxyl -> nitrous oxide + H2O in the cytosol. RXN-16320, no gene assigned.
- bis(tungstenpterin) cofactor + 2 GTP + 2 H+ -> bis(guanylyl tungstenpterin) cofactor + 2 diphosphate in the cytosol. RXN-21295, encoded by mobA.
- 7,8-dihydroneopterin 3'-triphosphate -> (6R)-6-pyruvoyl-5,6,7,8-tetrahydropterin + triphosphate + H+ in the cytosol. 2-Amino-4-hydroxy-6-(erythro-1,2,3-trihydroxypropyl), encoded by queD.
- a nascent peptidoglycan with L,D cross links (meso-diaminopimelate containing) -> a mature peptidoglycan with L,D cross-links (meso-diaminopimelate containing) + di-trans,octa-cis-undecaprenyl diphosphate + H+ in the cytosol. RXN-16690, no gene assigned.
- XTP + H2O -> H+ + XMP + diphosphate in the cytosol. XTP pyrophosphohydrolase, encoded by rdgB.
- ammonium + ATP + XMP -> AMP + GMP + diphosphate + 2 H+ in the cytosol. Xanthosine-5'-phosphate:ammonia ligase (AMP-forming), encoded by guaA.
- n-butyronitrile + H2O -> butyramide in the cytosol. RXN-14726, no gene assigned.
- dopamine + H2O + oxygen -> 3,4-dihydroxyphenylacetaldehyde + ammonium + hydrogen peroxide in the cytosol. 4-(2-Aminoethyl)-1,2-benzenediol:oxygen, encoded by SPO3597.
- ATP + adenosylcobyrate + (R)-1-aminopropan-2-ol -> H+ + ADP + phosphate + adenosylcobinamide in the cytosol. CbiB, encoded by cbiB.
- adenosylcobinamide + ITP -> adenosyl-cobinamide phosphate + IDP + H+ in the cytosol. 2.7.1.156-RXN-ITP/ADENOSYLCOBINAMIDE//ADENOSYLCOBINAMIDE-P/IDP/PROTON.56., encoded by cobU.
- IDP + a reduced thioredoxin -> dIDP + an oxidized thioredoxin + H2O in the cytosol. RIBONUCLEOSIDE-DIP-REDUCTI-RXN-CPD0-2231/Ox-Thioredoxin/WATER//IDP/Red-Thioredoxin.52., encoded by SPO3194 or SPO2136.
- ATP + dIDP <-> ADP + dITP in the cytosol. ATP:nucleoside-diphosphate phosphatransferase (EC 2.7.4.6), encoded by ndk.
- dITP + H2O -> H+ + dIMP + diphosphate in the cytosol. 2'-Deoxyinosine-5'-triphosphate pyrophosphohydrolase, encoded by rdgB.
- ATP + IDP <-> ADP + ITP in the cytosol. ATP:nucleoside-diphosphate phosphatransferase (EC 2.7.4.6), encoded by ndk.
- ITP + H2O -> IMP + diphosphate + H+ in the cytosol. Inosine 5'-triphosphate pyrophosphohydrolase (EC 3.6.1.66), encoded by rdgB.
- IMP + H2O -> inosine + phosphate in the cytosol. Inosine 5'-monophosphate phosphohydrolase (EC 3.1.3.99), no gene assigned.
- adenosylcobinamide + GTP -> adenosyl-cobinamide phosphate + GDP + H+ in the cytosol. rxn04413 (EC 2.7.1.156), encoded by cobU.
- UDP-N-acetyl-alpha-D-muramoyl-L-alanyl-gamma-D-glutamyl-meso-2,6-diaminopimeloyl-D-alanyl-D-alanine + trans,octacis-decaprenyl phosphate -> decaprenyl-diphospho-N-acetylmuramoyl-pentapeptide + UMP in the cytosol. RXN-11028, encoded by mraY.
- 3-deoxy-D-arabino-heptulosonate 7-phosphate -> 3-deoxy-D-arabino-heptulopyranuronate 7-phosphate in the cytosol. RXN-20673, no gene assigned.
- 3-deoxy-D-arabino-heptulopyranuronate 7-phosphate -> 3-dehydroquinate + phosphate in the cytosol. RXN-20674, no gene assigned.
- 2-oxoadipate + NAD+ + CoA -> CO2 + NADH + glutaryl-CoA in the cytosol. 2-Oxoadipate:lipoamde 2-oxidoreductase(decarboxylating and, encoded by SPO0344.
- UDP-N-acetyl-alpha-D-muramoyl-L-alanyl-gamma-D-glutamyl-meso-2,6-diaminopimeloyl-D-alanyl-D-alanine + H2O -> UDP-N-acetylmuramoyl-L-alanyl-γ-D-glutamyl-meso-2,6-diaminopimeloyl-D-alanine + D-alanine in the cytosol. UDP-N-acetylmuramoyl-L-alanyl-D-glutamyl-6-carboxy-L-lysyl-D-alanyl-D-alanine carboxypeptidase, encoded by dacB or SPO2739.
- (3R,7Z,10Z,13Z,16Z)-3-hydroxydocosatetraenoyl-CoA <-> (2E,7Z,10Z,13Z,16Z)-docosapentaenoyl-CoA + H2O in the cytosol. RXN-16113, no gene assigned.
- linoleate + CoA + ATP -> linoleoyl-CoA + diphosphate + AMP in the cytosol. RXN-9673, encoded by SPO2697 or SPOA0287 or SPO0778.
- L-ornithine <-> D-ornithine in the cytosol. L-Ornithine racemase, no gene assigned.
- H2O + allantoate -> (S)-ureidoglycolate + urea in the cytosol. Allantoate amidinohydrolase, encoded by SPO3544.
- (S)-ureidoglycolate + NAD+ -> N-carbamoyl-2-oxoglycine + NADH + H+ in the cytosol. (S)-Ureidoglycolate:NAD+ oxidoreductase, no gene assigned.
- phosphate + N-carbamoyl-2-oxoglycine -> oxamate + carbamoyl phosphate in the cytosol. Carbamoyl-phosphate:oxamate carbamoyltransferase, no gene assigned.
- carbamoyl phosphate -> cyanate + H+ + phosphate in the cytosol. RXN-17753, no gene assigned.
- (S)-ureidoglycolate -> urea + glyoxylate in the cytosol. (-)-Ureidoglycolate urea-lyase, encoded by SPO0873.
- a nascent peptidoglycan (meso-DAP containing) -> a nascent peptidoglycan (meso-DAP containing) with GlcNAc non-reducing terminus + a mature peptidoglycan with (L-alanyl-γ-D-glutamyl-meso-2,6-diaminopimeloyl-D-alanine) tetrapeptide in the cytosol. RXN-17393, encoded by mltG or SPO2296 or SPO3226 or SPO3488 or SPO3617.
- H+ + 2,5-diamino-6-(5-phospho-D-ribitylamino)pyrimidin-4(3H)-one + H2O <-> 5-amino-6-(5-phospho-D-ribitylamino)uracil + ammonium in the cytosol. 2,5-diamino-6-(5-phosphoribitylamino)pyrimidin-4(3H)-one deaminase, encoded by ribD.
- 2 a peptidoglycan dimer (meso-diaminopimelate containing) -> a peptidoglycan with D,D cross-links (meso-diaminopimelate containing) + D-alanine in the cytosol. peptidoglycan transpeptidase (Gram-negative bacteria), encoded by dacB or SPO2739.
- S-adenosyl-L-methionine + 2-sulfanyl-N6-dimethylallyladenosine37 in tRNA -> 2-methylsulfanyl-N6-dimethylallyladenosine37 in tRNA + S-adenosyl-L-homocysteine + H+ in the cytosol. RXN-14481, encoded by miaB or sdhD.
- (2Z,4E)-2-hydroxyhexa-2,4-dienedioate <-> (3E)-2-oxohex-3-enedioate in the cytosol. RXN-13120, encoded by SPO1193.
- Se-methyl-L-selenocysteine + H2O -> methaneselenol + pyruvate + ammonium in the cytosol. Se-methyl-L-selenocysteine methaneselenol-lyase (deaminating; pyruvate-forming), encoded by SPOA0318.
- a nascent peptidoglycan with (L-alanyl-γ-D-glutamyl-meso-2,6-diaminopimeloyl-glycine) tetrapeptide -> a mature peptidoglycan with (L-alanyl-γ-D-glutamyl-meso-2,6-diaminopimeloyl-glycine) tetrapeptide + H+ + di-trans,octa-cis-undecaprenyl diphosphate in the cytosol. RXN-16691, no gene assigned.
- 8-oxo-dGTP + H2O -> H+ + 8-oxo-dGMP + diphosphate in the cytosol. 8-oxo-dGTP diphosphohydrolase, encoded by mutT.
- 6-(2-amino-2-carboxyethyl)-7,8-dioxo-1,2,3,4,7,8-hexahydroquinoline 2,4-dicarboxylate + 3 oxygen -> pyrroloquinoline quinone + 2 hydrogen peroxide + 2 H2O + H+ in the cytosol. 6-(2-Amino-2-carboxyethyl)-7,8-dioxo-7,8-dihydroquinoline-2,4-, encoded by pqqC.
- 4-sulfocatechol + oxygen -> 2 H+ + 3-sulfomuconate in the cytosol. rxn03590, no gene assigned.
- H+ + 3-sulfomuconate -> 4-sulfomuconolactone in the cytosol. 4-Sulfolactone lyase, no gene assigned.
- 4-sulfomuconolactone + H2O -> 2-maleylacetate + sulfite + 2 H+ in the cytosol. rxn03720, no gene assigned.
- S-adenosyl-L-methionine + H+ -> CO2 + S-adenosyl 3-(methylsulfanyl)propylamine in the cytosol. S-Adenosyl-L-methionine carboxy-lyase, no gene assigned.
- (5E)-3-oxo-dodec-5-enoyl-CoA + CoA -> (3E)-dec-3-enoyl-CoA + acetyl-CoA in the cytosol. RXN-14803, encoded by SPO2918 or pcaF or SPO0773.
- S-adenosyl-L-methionine + cobalt-precorrin-3 -> cobalt-precorrin-4 + S-adenosyl-L-homocysteine in the cytosol. precorrin-3B C17-methyltransferase, no gene assigned.
- S-adenosyl-L-methionine + cobalt-precorrin-4 -> S-adenosyl-L-homocysteine + cobalt-precorrin-5A + H+ in the cytosol. cobalt-precorrin-4 methyltransferase, encoded by cobM.
- cobalt-precorrin-5A + H2O -> H+ + cobalt-precorrin-5B + acetaldehyde in the cytosol. rxn07586, no gene assigned.
- S-adenosyl-L-methionine + cobalt-precorrin-5B -> cobalt-precorrin-6A + S-adenosyl-L-homocysteine in the cytosol. rxn07587, no gene assigned.
- cobalt-precorrin-6A + NADH -> cobalt-precorrin-6B + NAD+ in the cytosol. precorrin-6A reductase, encoded by SPO2868.
- S-adenosyl-L-methionine + cobalt-precorrin-6B + H+ -> cobalt-precorrin-7 + S-adenosyl-L-homocysteine + CO2 in the cytosol. cobalt-precorrin-6B methylase, encoded by SPO2869.
- S-adenosyl-L-methionine + cobalt-precorrin-7 -> cobalt-precorrin-8 + S-adenosyl-L-homocysteine in the cytosol. CbiT, encoded by SPO2869.
- cobalt-precorrin-8 -> cobyrinate + H+ in the cytosol. RXN-8768, no gene assigned.
- (3R)-hydroxy, 6-trans-tridecenoyl-CoA <-> 2-trans-6-trans-tridecadienoyl-CoA + H2O in the cytosol. enoyl-CoA hydratase, encoded by SPO3152 or SPO0814.
- L-leucine <-> D-leucine in the cytosol. RXN-20895, encoded by SPO2662 or SPOA0062.
- 3,4-dihydroxyphenylacetyl-CoA + H2O -> 3,4-dihydroxyphenylacetate + CoA + H+ in the cytosol. RXN0-5065, encoded by paaI.
- 3,4-dihydroxyphenylacetate + oxygen -> 2-hydroxy-5-carboxymethylmuconate semialdehyde + H+ in the cytosol. 3,4-Dihydroxyphenylacetate:oxygen 2,3-oxidoreductase (decyclizing) (EC 1.13.11.15), encoded by hpaD.
- 2-hydroxy-5-carboxymethylmuconate semialdehyde + NAD+ + H2O <-> 5-carboxymethyl-2-hydroxymuconate + NADH + 2 H+ in the cytosol. 5-carboxymethyl-2-hydroxymuconic-semialdehyde:NAD+ oxidoreductase (EC 1.2.1.60), encoded by hpaE.
- 5-carboxymethyl-2-hydroxymuconate -> (3E,5R)-5-carboxy-2-oxohept-3-enedioate in the cytosol. 5-Carboxymethyl-2-hydroxymuconate (EC 5.3.3.10), encoded by SPOA0320.
- 7,8-dihydromonapterin -> glycolaldehyde + 6-(hydroxymethyl)-7,8-dihydropterin in the cytosol. RXN-10857, encoded by SPO1362.
- adenosylcobinamide-GDP + phenyl ribotide phosphate -> phenyl-Coβ-adenosylcobamide 5'-phosphate + GMP + H+ in the cytosol. RXN-19296, encoded by cobS.
- chenodeoxycholate + NAD+ <-> 7-oxolithocholate + NADH + H+ in the cytosol. chenodeoxycholate dehydrogenase, encoded by SPO3654.
- H+ + L-arginine -> CO2 + agmatine in the cytosol. L-Arginine carboxy-lyase, encoded by speA.
- normetanephrine + H2O + oxygen -> 3-methoxy-4-hydroxyphenylglycolaldehyde + ammonium + hydrogen peroxide in the cytosol. L-Normetanephrine:oxygen oxidoreductase (deaminating), encoded by SPO3597.
- pristanate + CoA + ATP -> pristanoyl-CoA + diphosphate + AMP in the cytosol. RXN66-484, encoded by SPO2697 or SPOA0287 or SPO0778.
- (R)-noradrenaline + H2O + oxygen -> 3,4-dihydroxyphenylglycolaldehyde + ammonium + hydrogen peroxide in the cytosol. 4-[(1R)-2-Amino-1-hydroxyethyl]-1,2-benzenediol:oxygen, encoded by SPO3597.
- beta-nicotinate D-ribonucleotide + 5-methoxybenzimidazole -> 5-methoxybenzimidazole ribotide phosphate + nicotinate + H+ in the cytosol. RXN-19300, encoded by cobT.
- adenosylcobinamide-GDP + 5-methoxybenzimidazole ribotide phosphate -> Coα-[α-(5-methoxybenzimidazolyl)]-Coβ-adenosylcobamide 5'-phosphate + GMP + H+ in the cytosol. RXN-19304, encoded by cobS.
- Coα-[α-(5-methoxybenzimidazolyl)]-Coβ-adenosylcobamide 5'-phosphate + H2O -> Coα-[α-(5-methoxybenzimidazolyl)]-Coβ-adenosylcobamide + phosphate in the cytosol. RXN-19323, no gene assigned.
- N-ethylmaleimide + NADPH + H+ -> N-ethylsuccinimide + NADP+ in the cytosol. RXN0-5101, encoded by SPO2615.
- (2E)-7-carboxy-4-methyl-5-oxohept-2-enoyl-CoA + H2O -> (3R)-7-carboxy-3-hydroxy-4-methyl-5-oxoheptanoyl-CoA in the cytosol. RXN-19802, encoded by SPO0147 or SPOA0404.
- (3R)-7-carboxy-3-hydroxy-4-methyl-5-oxoheptanoyl-CoA + NAD+ -> 7-carboxy-4-methyl-3,5-dioxoheptanoyl-CoA + NADH + H+ in the cytosol. RXN-19803, encoded by SPO2487.
- 7-carboxy-4-methyl-3,5-dioxoheptanoyl-CoA + CoA -> 5-carboxy-2-methyl-3-oxopentanoyl-CoA + acetyl-CoA in the cytosol. RXN-19804, encoded by SPO2918 or pcaF or SPO0773.
- 5-carboxy-2-methyl-3-oxopentanoyl-CoA + CoA -> succinyl-CoA + propanoyl-CoA in the cytosol. RXN-19805, no gene assigned.
- L-homoserine + succinyl-CoA -> O-succinyl-L-homoserine + CoA in the cytosol. Succinyl-CoA:L-homoserine O-succinyltransferase (EC 2.3.1.46), encoded by metA.
- 2-trans, 4-cis-undecadienoyl-CoA + NADPH + H+ -> (3E)-undec-3-enoyl-CoA + NADP+ in the cytosol. RXN-14776, encoded by SPO3586.
- (9Z,12Z,15Z,18Z,21Z)-3-oxotetracosapentaenoyl-CoA + NADPH + H+ -> (3R,9Z,12Z,15Z,18Z,21Z)-3-hydroxytetracosapentaenoyl-CoA + NADP+ in the cytosol. RXN-16129, no gene assigned.
- (3R,9Z,12Z,15Z,18Z,21Z)-3-hydroxytetracosapentaenoyl-CoA <-> (2E,9Z,12Z,15Z,18Z,21Z)-tetracosahexaenoyl-CoA + H2O in the cytosol. RXN-16130, no gene assigned.
- 2'-deoxyadenosine + 2 hydroxyl radical -> 2-oxo-2'-deoxyadenosine + H2O in the cytosol. RXN-15140, no gene assigned.
- (2E)-hexadecenoate + CoA + ATP -> (2E)-hexadecenoyl-CoA + diphosphate + AMP in the cytosol. RXN-19751, encoded by SPO2697 or SPOA0287 or SPO0778.
- H+ + carboxynorspermidine <-> norspermidine + CO2 in the cytosol. carboxynorspermidine carboxy-lyase (norspermidine-forming), encoded by nspC.
- 3-oxo-(9Z)-octadecenoyl-CoA + CoA -> (7Z)-hexadecenoyl-CoA + acetyl-CoA in the cytosol. RXN-17778, encoded by SPO2918 or pcaF or SPO0773.
- S-adenosyl-L-methionine <-> (R)-S-adenosyl-L-methionine in the cytosol. RXN-20459, no gene assigned.
- NADPH + H2O -> (R)-NADPHX in the cytosol. RXN-20456, no gene assigned.
- 2-amino-2'-deoxy-N6-[(2S)-succino]adenylate -> dZMP + fumarate in the cytosol. RXN-22497, encoded by purB.
- ATP + dZMP -> ADP + dZDP in the cytosol. RXN-22498, encoded by gmk.
- 3-oxo-(7Z)-hexadecenoyl-CoA + CoA -> (5Z)-tetradecenoyl-CoA + acetyl-CoA in the cytosol. RXN-17782, encoded by SPO2918 or pcaF or SPO0773.
- serotonin + oxygen + H2O -> 5-hydroxyindole acetaldehyde + ammonium + hydrogen peroxide in the cytosol. 5-Hydroxytryptamine:oxygen, encoded by SPO3597.
- S-adenosyl-L-methionine + 3-hexaprenyl-4-amino-5-hydroxybenzoate -> 3-hexaprenyl-4-amino-5-methoxybenzoate + S-adenosyl-L-homocysteine + H+ in the cytosol. RXN-14293, encoded by SPO0067.
- gamma-L-glutamyl 5-phosphate -> 5-oxo-L-proline + phosphate + H+ in the cytosol. RXN-19022, no gene assigned.
- (3R)-hydroxy-nonanoyl-CoA <-> 2-trans-nonenoyl-CoA + H2O in the cytosol. RXN-14794, encoded by SPO3152 or SPO0814.
- CoA + H2O -> adenosine 3',5'-bisphosphate + 4'-phosphopantetheine + 2 H+ in the cytosol. acyl carrier protein synthase, mitochondrial, encoded by SPO0025.
- sn-glycero-3-phospho-N-(arachidonoyl)ethanolamine + H2O -> anandamide + sn-glycerol 3-phosphate + H+ in the cytosol. RXN-20556, encoded by SPO0236 or SPO0301.
- beta-nicotinate D-ribonucleotide + 5-methoxy-6-methylbenzimidazole -> 5-methoxy-6-methylbenzimidazole ribotide phosphate + nicotinate + H+ in the cytosol. RXN-19301, encoded by cobT.
- adenosylcobinamide-GDP + 5-methoxy-6-methylbenzimidazole ribotide phosphate -> Coα-[α-(5-methoxy-6-methylbenzimidazolyl)]-Coβ-adenosylcobamide 5'-phosphate + GMP + H+ in the cytosol. RXN-19305, encoded by cobS.
- Coα-[α-(5-methoxy-6-methylbenzimidazolyl)]-Coβ-adenosylcobamide 5'-phosphate + H2O -> Coα-[α-(5-methoxy-6-methyl-benzimidazolyl)]-Coβ-adenosylcobamide + phosphate in the cytosol. RXN-19322, no gene assigned.
- mercuriphenyl acetate + H+ -> Hg2+ + benzene + acetate in the cytosol. (Aceto)phenylmercury lyase, no gene assigned.
- Hg2+ + NADPH -> Hg0 + NADP+ + H+ in the cytosol. Hg:NADP+ oxidoreductase, encoded by SPO0540.
- UDP-3-O-[(3R)-3-hydroxyhexanoyl]-N-acetyl-α-D-glucosamine + H2O -> UDP-3-O-[(3R)-3-hydroxy-hexadecanoyl]-α-D-glucosamine + acetate in the cytosol. RXN-22247, encoded by lpxC.
- 8-oxo-GTP + H2O -> H+ + 8-oxo-GMP + diphosphate in the cytosol. RXN-11397, no gene assigned.
- 3-ethylmalate + NAD+ -> 2-oxovalerate + CO2 + NADH in the cytosol. RXN-14986, encoded by leuB.
- β-D-galactopyranose <-> α-D-galactopyranose in the cytosol. D-galactose 1-epimerase, encoded by SPO0857.
- α-D-galactopyranose + ATP -> H+ + α-D-galactose 1-phosphate + ADP in the cytosol. ATP:D-galactose 1-phosphotransferase, no gene assigned.
- UDP-alpha-D-glucose + α-D-galactose 1-phosphate -> UDP-α-D-galactose + alpha-D-glucopyranose 1-phosphate in the cytosol. UDPglucose:alpha-D-galactose-1-phosphate uridylyltransferase, no gene assigned.
- (3R)-hydroxy, 4-trans-undecenoyl-CoA <-> 2-trans, 4-trans-undecadienoyl-CoA + H2O in the cytosol. enoyl-CoA hydratase, encoded by SPO3152 or SPO0814.
- 2-trans, 4-trans-undecadienoyl-CoA + NADPH + H+ -> (3E)-undec-3-enoyl-CoA + NADP+ in the cytosol. RXN-14790, encoded by SPO3586.
- (3R)-hydroxy, 6-cis-tridecenoyl-CoA <-> 2-trans,6-cis-tridecadienoyl-CoA + H2O in the cytosol. RXN-14772, encoded by SPO3152 or SPO0814.
- cholate + NAD+ -> H+ + NADH + 3α,12α-dihydroxy-7-oxo-5β-cholan-24-oate in the cytosol. 3alpha,7alpha,12alpha-Trihydroxy-5beta-cholanate:NAD+, encoded by SPO3654.
- hypoxanthine + H2O + NAD+ <-> 6,8-dihydroxypurine + NADH + H+ in the cytosol. RXN-8751, encoded by xdhB or xdhA.
- 6,8-dihydroxypurine + H2O + NAD+ -> urate + NADH + H+ in the cytosol. RXN-8752, encoded by xdhB or xdhA.
- UDP-2-N-[(3R)-3-hydroxydodecanoyl]-3-N-[(3R)-3-hydroxyhexanoyl]-α-3-amino-3-deoxy-D-glucosamine + H2O -> lipid X (Brucella) + UMP + 2 H+ in the cytosol. RXN2B4Q-51, encoded by lpxI.
- lipid X (Brucella) + UDP-2-N-[(3R)-3-hydroxydodecanoyl]-3-N-[(3R)-3-hydroxyhexanoyl]-α-3-amino-3-deoxy-D-glucosamine -> dephospho-lipid IVA (Brucella) + UDP + H+ in the cytosol. RXN2B4Q-52, encoded by lpxB.
- dephospho-lipid IVA (Brucella) + ATP -> lipid IVA (Brucella) + ADP + H+ in the cytosol. RXN2B4Q-53, encoded by lpxK.
- 2-phenylethylamine + oxygen + H2O -> phenylacetaldehyde + ammonium + hydrogen peroxide in the cytosol. phenylethylamine oxidase, encoded by SPO3597.
- dihomo γ-linolenoyl-CoA + H2O -> di-homo-γ-linolenate + CoA + H+ in the cytosol. rxn11717, encoded by SPO0435 or SPO1958.
- α-linolenate + ATP + CoA -> α-linolenoyl-CoA + diphosphate + AMP in the cytosol. LINOLENOYL-RXN, encoded by SPO2697 or SPOA0287 or SPO0778.
- UDP-3-O-[(3R)-3-hydroxydecanoyl]-N-acetyl-α-D-glucosamine + H2O -> UDP-3-O-[(3R)-3-hydroxydecanoyl]-α-D-glucosamine + acetate in the cytosol. RXN-20788, encoded by lpxC.
- 2-nonaprenylphenol + oxygen + NADPH + H+ -> 2-(all-trans-nonaprenyl)benzene-1,4-diol + H2O + NADP+ in the cytosol. RXN-15308, no gene assigned.
- ATP + adenosylcobyrate + (R)-1-amino-2-propanol O-2-phosphate -> ADP + adenosyl-cobinamide phosphate + phosphate + H+ in the cytosol. adenosylcobyric acid:(R)-1-aminopropan-2-yl phosphate ligase, encoded by cbiB.
- purine + H2O + NAD+ -> 8-hydroxypurine + NADH + H+ in the cytosol. RXN-8753, encoded by xdhB or xdhA.
- H2O + L-arginine -> ammonium + L-citrulline in the cytosol. L-Arginine iminohydrolase, encoded by SPO2120.
- ferulate + ATP + CoA -> trans-feruloyl-CoA + AMP + diphosphate in the cytosol. Ferulate:CoA ligase (AMP-forming), encoded by SPO3696.
- N-acetylputrescine + H2O + oxygen -> 4-acetamidobutanal + ammonium + hydrogen peroxide in the cytosol. N-Acetylputrescine:oxygen, encoded by SPO3597.
- CoA + acrylate + ATP -> acryloyl-CoA + diphosphate + AMP in the cytosol. RXN-21753, encoded by prpE.
- acryloyl-CoA + CO2 + NADPH -> (R)-methylmalonyl-CoA + NADP+ in the cytosol. RXN-18384 (EC 1.3.1.85), encoded by ccrA.
- 3-hydroxypropanoyl-CoA <-> acryloyl-CoA + H2O in the cytosol. 3-Hydroxypropionyl-CoA hydro-lyase, no gene assigned.
- (3R)-hydroxy-5-trans-dodecenoyl-CoA <-> (2E,5E)-dodeca-2,5-dienoyl-CoA + H2O in the cytosol. RXN-14801, encoded by SPO3152 or SPO0814.
- leukotriene-D4 + H2O -> glycine + leukotriene E4 in the cytosol. LTD4 dipeptidase, encoded by SPO1311 or SPO1410 or SPO3190.
- NADH + menadione + H+ -> NAD+ + menadiol in the cytosol. NADH dehydrogenase (quinone), no gene assigned.
- (15Z)-tetracosenoate + CoA + ATP -> (Z)-15-tetracosenoyl-CoA + diphosphate + AMP in the cytosol. 15-tetracosenoate—CoA ligase, encoded by SPO2697 or SPOA0287 or SPO0778.
- (3R)-hydroxy-undecanoyl-CoA <-> (3E)-undec-2-enoyl-CoA + H2O in the cytosol. RXN-14778, encoded by SPO3152 or SPO0814.
- H+ + 5-guanidino-2-oxopentanoate <-> CO2 + 4-guanidinobutyraldehyde in the cytosol. 2-oxo-5-Guanidinopentanoate carboxy-lyase, encoded by SPOA0065.
- (3R)-3-hydroxyoctadecanoyl-CoA <-> (2E)-octadec-2-enoyl-CoA + H2O in the cytosol. 3-hydroxystearoyl-dehydratase, encoded by SPO3152 or SPO0814.
- β-citryl-L-glutamine + H2O -> L-glutamine + citrate in the cytosol. RXN-20718, encoded by hutG.
- menaquinone-9 + NADH + H+ -> menaquinol-9 + NAD+ in the cytosol. RXN-21546, encoded by nuoN or SPO2764 or nuoK or SPO2767 or nuoI or nuoH or SPO2780 or SPO2784.
- L-gulono-1,4-lactone + H2O -> L-gulonate + H+ in the cytosol. L-Gulono-1,4-lactone lactonohydrolase, encoded by SPOA0241 or SPO2559.
- UDP-2-N-[(3R)-3-hydroxyoctadecanoyl]-3-O-[(3R)-3-hydroxyhexadecanoyl]-α-D-glucosamine + H2O -> lipid X (H. pylori) + UMP + 2 H+ in the cytosol. RXN2DNV-1, encoded by lpxI.
- lipid X (H. pylori) + UDP-2-N-[(3R)-3-hydroxyoctadecanoyl]-3-O-[(3R)-3-hydroxyhexadecanoyl]-α-D-glucosamine -> lipid A disaccharide (H. pylori) + UDP + H+ in the cytosol. RXN2DNV-2, encoded by lpxB.
- lipid A disaccharide (H. pylori) + ATP -> lipid IVA (H. pylori) + ADP + H+ in the cytosol. RXN2DNV-3, encoded by lpxK.
- NADH + ATP -> H+ + NADPH + ADP in the cytosol. ATP:NADH 2'-phosphotransferase, encoded by SPO3793.
- trans-caffeate + CoA + ATP -> trans-caffeoyl-CoA + AMP + diphosphate in the cytosol. 3,4-Dihydroxy-trans-cinnamate:CoA ligase (AMP-forming), encoded by SPO0801.
- trans-cinnamoyl-CoA + H2O -> (S)-3-hydroxy-3-phenylpropanoyl-CoA in the cytosol. RXN-2002, encoded by SPO0147 or SPO1687.
- (S)-3-hydroxy-3-phenylpropanoyl-CoA + NAD+ -> 3-oxo-3-phenylpropanoyl-CoA + NADH + H+ in the cytosol. R244-RXN, encoded by SPO0739 or SPO0772.
- 3-oxo-3-phenylpropanoyl-CoA + CoA -> benzoyl-CoA + acetyl-CoA in the cytosol. rxn03796, no gene assigned.
- 5-cis, 7-trans-3-oxo-tetradecadienoyl-CoA + CoA -> (3Z,5E)-dodeca-3,5-dienoyl-CoA + acetyl-CoA in the cytosol. RXN-14799, encoded by SPO2918 or pcaF or SPO0773.
- 3-oxodecanoyl-CoA + CoA -> octanoyl-CoA + acetyl-CoA in the cytosol. Octanoyl-CoA:acetyl-CoA C-acyltransferase, encoded by SPO2918 or pcaF or SPO0773.
- 5-methoxytryptamine + H2O + oxygen -> 5-methoxyindoleacetaldehyde + ammonium + hydrogen peroxide in the cytosol. 5-methoxytryptamine oxidase, encoded by SPO3597.
- 4-nitrophenyl butanoate + H2O -> 4-nitrophenol + butanoate + 2 H+ in the cytosol. RXN-20738, encoded by SPO0435.
- 6-cis, 3-oxo-tridecenoyl-CoA + CoA -> 4-cis-undecenoyl-CoA + acetyl-CoA in the cytosol. RXN-14774, encoded by SPO2918 or pcaF or SPO0773.
- UDP-2-N-[(3R)-3-hydroxy-16-methylhexadecanoyl]-3-O-[(3R)-3-hydroxyhexadecanoyl]-α-D-glucosamine + H2O -> lipid X (P. gingivalis) + UMP + 2 H+ in the cytosol. RXN-22239, encoded by lpxI.
- lipid X (P. gingivalis) + UDP-2-N-[(3R)-3-hydroxy-15-methylhexadecanoyl]-3-O-[(3R)-3-hydroxy-13-methyltetradecanoyl]-α-D-glucosamine -> lipid A disaccharide (P. gingivalis) + UDP + H+ in the cytosol. RXN-22237, encoded by lpxB.
- lipid A disaccharide (P. gingivalis) + ATP -> lipid IVA (P. gingivalis) + ADP + H+ in the cytosol. RXN-22238, encoded by lpxK.
- CMP-3-deoxy-beta-D-manno-octulosonate + lipid IVA (P. gingivalis) -> α-Kdo-(2→6)-lipid IVA (P. gingivalis) + CMP + H+ in the cytosol. RXN-22248, encoded by SPO2800 or SPO3444.
- beta-nicotinate D-ribonucleotide + 2-methyladenine -> nicotinate + 2-methyladenine ribotide phosphate + H+ in the cytosol. RXN-19316, encoded by cobT.
- adenosylcobinamide-GDP + 2-methyladenine ribotide phosphate -> Coα-[α-(2-methyladenin-9-yl)]-Coβ-adenosylcobamide 5'-phosphate + GMP + H+ in the cytosol. RXN-19318, encoded by cobS.
- Coα-[α-(2-methyladenin-9-yl)]-Coβ-adenosylcobamide 5'-phosphate + H2O -> Coα-[α-(2-methyladenin-7-yl)]-Coβ-adenosylcobamide + phosphate in the cytosol. RXN-19319, no gene assigned.
- 4-trans-3-oxo-undecenoyl-CoA + CoA -> 2-trans-nonenoyl-CoA + acetyl-CoA in the cytosol. RXN-14793, encoded by SPO2918 or pcaF or SPO0773.
- dimethyl(3-oxopropyl)sulfanium + H2O + NAD+ -> dimethylsulfoniopropanoate + NADH + 2 H+ in the cytosol. RXN-9758, encoded by betB.
- (R)-3-hydroxyoctanoyl-CoA <-> (2E)-oct-2-enoyl-CoA + H2O in the cytosol. RXN-14276, encoded by SPO3152 or SPO0814.
- (2E)-oct-2-enoyl-CoA + H2O -> (3S)-3-hydroxyoctanoyl-CoA in the cytosol. (S)-Hydroxyoctanoyl-CoA hydro-lyase, encoded by SPO0147 or SPO1687.
- (3S)-3-hydroxyoctanoyl-CoA + NAD+ -> 3-oxooctanoyl-CoA + NADH + H+ in the cytosol. (S)-Hydroxyoctanoyl-CoA:NAD+ oxidoreductase, encoded by SPO0772.
- 3-oxooctanoyl-CoA + CoA -> hexanoyl-CoA + acetyl-CoA in the cytosol. hexanoyl-CoA C-acyltransferase, encoded by SPO2918 or pcaF or SPO0773.
- metanephrine + H2O + oxygen -> 3-methoxy-4-hydroxyphenylglycolaldehyde + methylamine + hydrogen peroxide in the cytosol. L-Metanephrine:oxygen oxidoreductase (deaminating), encoded by SPO3597.
- 5-aminolevulinate + CoA + ATP -> 5-aminolevulinyl-CoA + AMP + diphosphate in the cytosol. 5-aminolevulinyl-CoA synthase, encoded by SPO2069 or SPO2539.
- 5-aminolevulinyl-CoA -> 2,5-piperidinedione + CoA + H+ in the cytosol. RXN-15715, no gene assigned.
- dihydrogen phosphate <-> phosphate + H+ in the cytosol. RXN-22388, no gene assigned.
- CoA + 3-oxo-palmitoyl-CoA -> acetyl-CoA + myristoyl-CoA in the cytosol. myristoyl-CoA:acetylCoA C-myristoyltransferase, no gene assigned.
- (1S,4S)-2,5-dichloro-2,5-cyclohexadiene-1,4-diol + NAD+ <-> H+ + 2,5-dichloro-p-quinol + NADH in the cytosol. LINC-RXN, encoded by SPO3609 or SPO1437.
- H+ + 2,5-dichloro-p-quinol + FAD -> 2,5-dichloro-p-quinone + FADH2 in the cytosol. RXN-12312, no gene assigned.
- trimethylamine + oxygen + NADPH -> trimethylamine N-oxide + H2O + NADP+ in the cytosol. rxn03899, no gene assigned.
- MoO2-molybdopterin cofactor + molybdopterin + 2 GTP + 3 H+ -> [] + 2 diphosphate + H2O in the cytosol. RXN-21601, encoded by mobA.
- di-trans,octa-cis-undecaprenol + ATP -> H+ + di-trans,octa-cis-undecaprenyl phosphate + ADP in the cytosol. ATP:undecaprenol phosphotransferase, encoded by SPO3771.
- beta-nicotinate D-ribonucleotide + 5-hydroxybenzimidazole -> 5-hydroxybenzimidazole ribotide phosphate + nicotinate + H+ in the cytosol. RXN-19299, encoded by cobT.
- adenosylcobinamide-GDP + 5-hydroxybenzimidazole ribotide phosphate -> Coα-[α-(5-hydroxybenzimidazolyl)]-Coβ-adenosylcobamide 5'-phosphate + GMP + H+ in the cytosol. RXN-19303, encoded by cobS.
- Coα-[α-(5-hydroxybenzimidazolyl)]-Coβ-adenosylcobamide 5'-phosphate + H2O -> Coα-[α-(5-hydroxybenzimidazolyl)]-Coβ-adenosylcobamide + phosphate in the cytosol. RXN-19320, no gene assigned.
- UDP-2-N-[(3R)-3-hydroxydodecanoyl]-3-O-[(3R)-3-hydroxydecanoyl]-α-D-glucosamine + H2O -> lipid X (P. putida) + UMP + 2 H+ in the cytosol. RXN-20786, encoded by lpxI.
- lipid X (P. putida) + UDP-2-N-[(3R)-3-hydroxydodecanoyl]-3-O-[(3R)-3-hydroxydecanoyl]-α-D-glucosamine -> lipid A disaccharide (P. putida) + UDP + H+ in the cytosol. RXN-20785, encoded by lpxB.
- lipid A disaccharide (P. putida) + ATP -> lipid IVA (P. putida) + ADP + H+ in the cytosol. RXN-20784, encoded by lpxK.
- 2-[(2R,5Z)-2-carboxy-4-methylthiazol-5(2H)-ylidene]ethyl phosphate -> 2-(2-carboxy-4-methylthiazol-5-yl)ethyl phosphate in the cytosol. 2-(2-carboxy-4-methylthiazol-5-yl)ethyl phosphate isomerase, no gene assigned.
- 6-trans-3-oxo-tridecenoyl-CoA + CoA -> 4-trans-undecenoyl-CoA + acetyl-CoA in the cytosol. RXN-14788, encoded by SPO2918 or pcaF or SPO0773.
- (S)-3-hydroxy-(5Z)-tetradecenoyl-CoA + NAD+ -> 3-oxo-(5Z)-tetradecenoyl-CoA + NADH + H+ in the cytosol. RXN-14393, encoded by SPO0772.
- 3-oxo-(5Z)-tetradecenoyl-CoA + CoA -> (3Z)-dodec-3-enoyl-CoA + acetyl-CoA in the cytosol. RXN-14394, encoded by SPO2918 or pcaF or SPO0773.
- Se-methyl-Se-L-methionine + H2O -> dimethyl selenide + 2-oxobutanoate + ammonium + H+ in the cytosol. RXN-11064, encoded by SPOA0318.
- chloroacetaldehyde + H2O + NAD+ <-> 2 H+ + 2-chloroacetate + NADH in the cytosol. Chloroacetaldehyde:NAD+ oxidoreductase, encoded by SPOA0243 or SPOA0260.
- 2 S-adenosyl-L-methionine + coproporphyrinogen III -> protoporphyrinogen IX + 2 CO2 + 2 L-methionine + 2 5'-deoxyadenosine in the cytosol. coproporphyrinogen-III:S-adenosyl-L-methionine, encoded by hemN or hemW.
- hydrogen selenide <-> selenide + 2 H+ in the cytosol. RXN-22285, no gene assigned.
- selenide + ATP + H2O <-> AMP + selenophosphate + phosphate in the cytosol. ATP:selenide, water phosphotransferase (EC 2.7.9.3), encoded by selD.
- adenosylcobinamide-GDP + α-ribazole -> H+ + adenosylcobalamin + GMP in the cytosol. Adenosylcobalamin 5'-phosphate synthase, encoded by cobS.
- S-adenosyl-L-methionine + demethylmenaquinol-6 -> menaquinol-6 + S-adenosyl-L-homocysteine + H+ in the cytosol. RXN-9220, encoded by ubiE.
- β-citryl-L-glutamate + H2O -> L-glutamate + citrate in the cytosol. RXN-20717, encoded by hutG.
- 2-nonaprenylphenol + oxygen + NADPH + H+ -> 3-(all-trans-nonaprenyl)benzene-1,2-diol + H2O + NADP+ in the cytosol. RXN-9239, encoded by ubiB.
- phosphatidylglycerophosphate (1-octadecenoyl(9Z), 2-palmitoyl) + H2O -> 1-oleoyl-2-palmitoyl-phosphatidylglycerol + phosphate in the cytosol. PGP phosphatase, encoded by SPO2091.
- α-D-glucose 6-phosphate <-> β-D-glucose 6-phosphate in the cytosol. alpha-D-Glucose 6-phosphate ketol-isomerase, no gene assigned.
- (2E,4E)-tetradeca-2,4-dienoyl-CoA + NADPH + H+ -> (3E)-tetradec-3-enoyl-CoA + NADP+ in the cytosol. 2-trans,4-trans-tetradecadienoyl-CoA reductase, encoded by SPO3586.
- sinapate + CoA + ATP -> sinapoyl-CoA + AMP + diphosphate in the cytosol. Sinapate:CoA ligase (AMP-forming), encoded by SPO0801.
- beta-nicotinate D-ribonucleotide + benzimidazole -> benzimidazole ribotide phosphate + nicotinate + H+ in the cytosol. RXN-19298, encoded by cobT.
- adenosylcobinamide-GDP + benzimidazole ribotide phosphate -> Coα-[α-(benzimidazolyl)]-Coβ-adenosylcobamide 5'-phosphate + GMP + H+ in the cytosol. RXN-19302, encoded by cobS.
- Coα-[α-(benzimidazolyl)]-Coβ-adenosylcobamide 5'-phosphate + H2O -> Coα-[α-(benzimidazolyl)]-Coβ-adenosylcobamide + phosphate in the cytosol. RXN-19326, no gene assigned.
- dCDP + an oxidized NrdH glutaredoxin-like protein + H2O <-> CDP + a reduced NrdH glutaredoxin-like protein in the cytosol. RIBONUCLEOSIDE-DIP-REDUCTII-RXN (EC 1.17.4.1), encoded by SPO2136 or SPO3194.
- a reduced NrdH glutaredoxin-like protein + UDP -> dUDP + an oxidized NrdH glutaredoxin-like protein + H2O in the cytosol. RXN0-722 (EC 1.17.4.1), encoded by SPO2136 or SPO3194.
- dADP + an oxidized NrdH glutaredoxin-like protein + H2O <-> ADP + a reduced NrdH glutaredoxin-like protein in the cytosol. RXN0-747 (EC 1.17.4.1), encoded by SPO2136 or SPO3194.
- dGDP + an oxidized NrdH glutaredoxin-like protein + H2O <-> GDP + a reduced NrdH glutaredoxin-like protein in the cytosol. RXN0-748 (EC 1.17.4.1), encoded by SPO2136 or SPO3194.
- CTP + H+ + H2O -> ammonium + UTP in the cytosol. CTP aminohydrolase (EC 3.5.4.13), encoded by SPO2498.
- ammonium + ATP + UTP -> ADP + CTP + 2 H+ + phosphate in the cytosol. UTP:ammonia ligase(ADP-forming), encoded by SPO1312.
- 2 hydroxyl radical + CTP -> 5-hydroxy-CTP + H2O in the cytosol. RXN0-7080, no gene assigned.
- 0.401181 CTP + 0.646346 GTP + 0.433021 UTP + 0.880653 ATP -> Ribonucleic acid + 0.355297 ADP + 0.355297 H+ + 0.355297 phosphate + 2.0059 diphosphate in the cytosol. RNA-RXN, no gene assigned.
- (R)-4'-phosphopantothenate + CTP + H+ -> (R)-4'-phosphopantothenoyl-cytidylate + diphosphate in the cytosol. RXN-22914, no gene assigned.
- (5Z,8Z,11Z,14Z,17Z)-icosapentaenoyl-CoA + H2O -> (5Z,8Z,11Z,14Z,17Z)-icosapentaenoate + CoA + H+ in the cytosol. eicosapentaenoyl-CoA hydrolase, encoded by SPO0435 or SPO1958.
- (5Z,8Z,11Z,14Z,17Z)-icosapentaenoate + ATP + CoA -> (5Z,8Z,11Z,14Z,17Z)-icosapentaenoyl-CoA + diphosphate + AMP in the cytosol. RXN-12978, encoded by SPO2697 or SPOA0287 or SPO0778.